Pathway: Degradation of aromatic compounds - Fulmarus glacialis (Northern fulmar)
KEGG pathway fga01220
Organism: Fulmarus glacialis (Northern fulmar) (Eukaryotes > Animals > Birds > other Neoaves)
The steps and any description are KEGG's general ones. This genome's genes are matched to them by orthology.
Class: Pathway map

## Reactions
epsilon-Caprolactone => 6-Hydroxyhexanoic acid. epsilon-Caprolactone + H2O <=> 6-Hydroxyhexanoic acid (R03751, EC 3.1.1.17). Catalysed by gluconolactonase: 104081953, 104081954.
6-Hydroxyhexanoic acid => Adipate semialdehyde. 6-Hydroxyhexanoic acid + NADP+ <=> Adipate semialdehyde + NADPH + H+ (R05231, EC 1.1.1.2). Catalysed by alcohol dehydrogenase (NADP+): 104081993.
1-Hydroxymethylnaphthalene => 1-Naphthaldehyde. 1-Hydroxymethylnaphthalene + NAD+ <=> 1-Naphthaldehyde + NADH + H+ (R06917, EC 1.1.1.1). Catalysed by S-(hydroxymethyl)glutathione dehydrogenase / alcohol dehydrogenase: 104071016.
(2-Naphthyl)methanol => 2-Naphthaldehyde. (2-Naphthyl)methanol + NAD+ <=> 2-Naphthaldehyde + NADH + H+ (R06927, EC 1.1.1.1). Catalysed by S-(hydroxymethyl)glutathione dehydrogenase / alcohol dehydrogenase: 104071016.
